A KEGG organism pathway
Organism: Streptococcus pyogenes MGAS6180 (serotype M28) (Prokaryotes > Bacteria > Bacilli > Streptococcus) (part 3 of 4)
Derived from the reference map by orthology, which does not show that the pathway is active here.

Further reactions
- (S)-1-Pyrroline-5-carboxylate <=> L-Proline. L-Proline + NAD+ <=> (S)-1-Pyrroline-5-carboxylate + NADH + H+ (R01248, EC 1.5.1.2). Catalysed by pyrroline-5-carboxylate reductase: proC.
- Chorismate <=> Prephenate (R01715, EC 5.4.99.5). Catalysed by chorismate mutase: M28_Spy0527.
- Succinate semialdehyde <=> Succinate. Succinate semialdehyde + NAD+ + H2O <=> Succinate + NADH + H+ (R00713, EC 1.2.1.16). Catalysed by succinate-semialdehyde dehydrogenase / glutarate-semialdehyde dehydrogenase: gabD.
- Succinate semialdehyde <=> Succinate. Succinate semialdehyde + NADP+ + H2O <=> Succinate + NADPH + H+ (R00714, EC 1.2.1.16, 1.2.1.79). Catalysed by succinate-semialdehyde dehydrogenase / glutarate-semialdehyde dehydrogenase: gabD.
- Phosphatidate <=> CDP-diacylglycerol. CTP + Phosphatidate <=> Diphosphate + CDP-diacylglycerol (R01799, EC 2.7.7.41). Catalysed by phosphatidate cytidylyltransferase: cdsA (M28_Spy1663).
- Dihydrolipoylprotein <=> Enzyme N6-(dihydrolipoyl)lysine. Dihydrolipoylprotein + Lipoyl-carrier protein E2 <=> Glycine cleavage system H + Enzyme N6-(dihydrolipoyl)lysine (R12432, EC 2.3.1.204). Catalysed by lipoyl-[GcvH]:protein N-lipoyltransferase: M28_Spy0906.
- D-Ribose 5-phosphate <=> 5-Phospho-alpha-D-ribose 1-diphosphate. ATP + D-Ribose 5-phosphate <=> AMP + 5-Phospho-alpha-D-ribose 1-diphosphate (R01049, EC 2.7.6.1). Catalysed by ribose-phosphate pyrophosphokinase: prsA (M28_Spy0018), M28_Spy0821.
- 2-Oxoadipate <=> Glutaryl-CoA. 2-Oxoadipate + CoA + NAD+ <=> Glutaryl-CoA + CO2 + NADH + H+ (R01933, EC 1.2.1.-). Catalysed by dihydrolipoyl dehydrogenase: acoL.
- Malonyl-[acyl-carrier protein] + Hexadecanoyl-[acp] <=> 3-Oxostearoyl-[acp]. Hexadecanoyl-[acp] + Malonyl-[acyl-carrier protein] <=> 3-Oxostearoyl-[acp] + Acyl-carrier protein + CO2 (R07762, EC 2.3.1.179). Catalysed by 3-oxoacyl-[acyl-carrier-protein] synthase II: fabF.
- 3-Oxostearoyl-[acp] <=> (3R)-3-Hydroxyoctadecanoyl-[acyl-carrier protein]. 3-Oxostearoyl-[acp] + NADPH + H+ <=> (3R)-3-Hydroxyoctadecanoyl-[acyl-carrier protein] + NADP+ (R07763, EC 1.1.1.100). Catalysed by 3-oxoacyl-[acyl-carrier protein] reductase: M28_Spy0348, M28_Spy1479.
- (3R)-3-Hydroxyoctadecanoyl-[acyl-carrier protein] <=> (2E)-Octadecenoyl-[acp]. (3R)-3-Hydroxyoctadecanoyl-[acyl-carrier protein] <=> (2E)-Octadecenoyl-[acp] + H2O (R07764, EC 2.3.1.-, 4.2.1.-). Catalysed by 3-hydroxyacyl-[acyl-carrier-protein] dehydratase: fabZ.
- (2E)-Octadecenoyl-[acp] <=> Octadecanoyl-[acyl-carrier protein]. (2E)-Octadecenoyl-[acp] + NADH + H+ <=> Octadecanoyl-[acyl-carrier protein] + NAD+ (R07765, EC 1.3.1.9). Catalysed by enoyl-[acyl-carrier protein] reductase II: fabK.
- Octanoic acid <=> [Lipoyl-carrier protein E2]-N6-octanoyl-L-lysine. ATP + Octanoic acid + Lipoyl-carrier protein E2 <=> [Lipoyl-carrier protein E2]-N6-octanoyl-L-lysine + AMP + Diphosphate (R12429, EC 6.3.1.20). Catalysed by lipoate---protein ligase: lplB (M28_Spy0737), lplA (M28_Spy0900).
- Retinol <=> Retinal. Retinol + NAD+ <=> Retinal + NADH + H+ (R02124, EC 1.1.1.1). Catalysed by alcohol dehydrogenase, propanol-preferring: adhA (M28_Spy0040).
- CoA <=> Acyl-carrier protein. CoA + Apo-[acyl-carrier protein] <=> Adenosine 3',5'-bisphosphate + Acyl-carrier protein (R01625, EC 2.7.8.7). Catalysed by holo-[acyl-carrier protein] synthase: alr (M28_Spy1523).
- Butanoyl-CoA <=> Acetoacetyl-CoA. Butanoyl-CoA + Acetoacetate <=> Butanoic acid + Acetoacetyl-CoA (R01365, EC 2.8.3.9). Catalysed by acetate CoA/acetoacetate CoA-transferase alpha subunit: atoD.2 (M28_Spy0118), atoD.1 (M28_Spy1386); acetate CoA/acetoacetate CoA-transferase beta subunit: atoA (M28_Spy0119), atoA (M28_Spy1387).
- Acetoacetyl-CoA <=> Acetoacetate. Acetoacetyl-CoA + Acetate <=> Acetoacetate + Acetyl-CoA (R01359, EC 2.8.3.8). Catalysed by acetate CoA/acetoacetate CoA-transferase alpha subunit: atoD.2, atoD.1; acetate CoA/acetoacetate CoA-transferase beta subunit: atoA.
- Propanoyl-CoA <=> Propanoyl phosphate. Propanoyl-CoA + Orthophosphate <=> Propanoyl phosphate + CoA (R00921, EC 2.3.1.8). Catalysed by phosphate acetyltransferase: pta.
- L-Glutamate <=> L-Glutamine. L-Glutamine + H2O <=> L-Glutamate + Ammonia (R00256, EC 6.3.5.5). Catalysed by carbamoyl-phosphate synthase large subunit: carB; carbamoyl-phosphate synthase small subunit: carA.
- L-Glutamate <=> D-Glutamate (R00260, EC 5.1.1.3). Catalysed by glutamate racemase: glr (M28_Spy0292).
- Pyridoxine <=> Pyridoxine phosphate. ATP + Pyridoxine <=> ADP + Pyridoxine phosphate (R01909, EC 2.7.1.35). Catalysed by pyridoxine kinase: M28_Spy0895, thiD (M28_Spy1605).
- Ammonia <=> Carbamoyl phosphate. ATP + Ammonia + HCO3- <=> ADP + Carbamoyl phosphate + H2O (R00150, EC 2.7.2.2). Catalysed by carbamate kinase: arcC (M28_Spy1208).
- Acetyl phosphate <=> Acetate. Acetyl phosphate + H2O <=> Acetate + Orthophosphate (R00317, EC 3.6.1.7). Catalysed by acylphosphatase: M28_Spy0287.
- Pyruvate <=> Acetyl-CoA. Pyruvate + CoA + NAD+ <=> Acetyl-CoA + CO2 + NADH + H+ (R00209, EC 1.2.1.104). Catalysed by pyruvate dehydrogenase E1 component subunit alpha: acoA (M28_Spy0730); pyruvate dehydrogenase E1 component subunit beta: acoB (M28_Spy0731); dihydrolipoyl dehydrogenase: acoL; pyruvate dehydrogenase E2 component (dihydrolipoyllysine-residue acetyltransferase): acoC (M28_Spy0732).
- Pyruvate <=> Acetyl-CoA. Acetyl-CoA + Formate <=> CoA + Pyruvate (R00212, EC 2.3.1.54). Catalysed by formate C-acetyltransferase: pfl (M28_Spy1557).
- Pyruvate <=> (S)-Lactate. (S)-Lactate + NAD+ <=> Pyruvate + NADH + H+ (R00703, EC 1.1.1.27). Catalysed by L-lactate dehydrogenase: ldh (M28_Spy0847).
- Pyruvate <=> (R)-Lactate. (R)-Lactate + NAD+ <=> Pyruvate + NADH + H+ (R00704, EC 1.1.1.28). Catalysed by D-lactate dehydrogenase: ddh (M28_Spy0863).
- Pyruvate <=> L-Cysteine. L-Cysteine + H2O <=> Hydrogen sulfide + Pyruvate + Ammonia (R00782, EC 4.4.1.13). Catalysed by cysteine-S-conjugate beta-lyase: metB.
- L-Cystine <=> Thiocysteine. L-Cystine + H2O <=> Pyruvate + Ammonia + Thiocysteine (R02408, EC 4.4.1.13). Catalysed by cysteine-S-conjugate beta-lyase: metB.
- D-Alanine <=> D-Alanyl-D-alanine. ATP + 2 D-Alanine <=> ADP + Orthophosphate + D-Alanyl-D-alanine (R01150, EC 6.3.2.4). Catalysed by D-alanine-D-alanine ligase: ddlA (M28_Spy1152).
- D-Alanine <=> O-D-Alanyl-poly(ribitol phosphate). ATP + D-Alanine + Poly(ribitol phosphate) <=> AMP + Diphosphate + O-D-Alanyl-poly(ribitol phosphate) (R02718, EC 6.1.1.13). Catalysed by D-alanine--poly(phosphoribitol) ligase subunit 1: dltA (M28_Spy1054); D-alanine--poly(phosphoribitol) ligase subunit 2: M28_Spy1052.
- L-Cysteine + [Enzyme]-cysteine <=> [Enzyme]-S-sulfanylcysteine. [Enzyme]-cysteine + L-Cysteine <=> [Enzyme]-S-sulfanylcysteine + L-Alanine (R07460, EC 2.8.1.7). Catalysed by cysteine desulfurase: nifS1 (M28_Spy0610), nifS2 (M28_Spy0820).
- Phosphoenolpyruvate <=> Pyruvate. Nucleoside triphosphate + Pyruvate <=> NDP + Phosphoenolpyruvate (R02320, EC 2.7.1.40). Catalysed by pyruvate kinase: pyk.
- Oxaloacetate <=> Pyruvate. Oxaloacetate + 2 Sodium cation <=> Pyruvate + CO2 + 2 Sodium cation (R12212, EC 7.2.4.2). Catalysed by oxaloacetate decarboxylase (Na+ extruding) subunit alpha: oadA2 (M28_Spy0867), oadA1 (M28_Spy0882); oxaloacetate decarboxylase (Na+ extruding) subunit gamma: M28_Spy0868; carboxybiotin decarboxylase: M28_Spy0870, oadB (M28_Spy0876).
- 2-Oxoglutarate <=> Succinyl-CoA. 2-Oxoglutarate + CoA + NAD+ <=> Succinyl-CoA + CO2 + NADH + H+ (R08549, EC 1.2.1.105). Catalysed by dihydrolipoyl dehydrogenase: acoL.
- 2-Hydroxy-6-oxoocta-2,4,7-trienoate <=> 3-Vinylcatechol. 3-Vinylcatechol + Oxygen <=> 2-Hydroxy-6-oxoocta-2,4,7-trienoate (R05404, EC 1.13.11.2). Catalysed by catechol 2,3-dioxygenase: M28_Spy1771.
- 2-Phenylacetamide <=> Phenylacetic acid. 2-Phenylacetamide + H2O <=> Phenylacetic acid + Ammonia (R02540, EC 3.5.1.4). Catalysed by amidase: amiC (M28_Spy0685).
- GTP <=> Guanosine 3'-diphosphate 5'-triphosphate. ATP + GTP <=> AMP + Guanosine 3'-diphosphate 5'-triphosphate (R00429, EC 2.7.6.5). Catalysed by GTP diphosphokinase / guanosine-3',5'-bis(diphosphate) 3'-diphosphatase: relA (M28_Spy1674); GTP pyrophosphokinase: M28_Spy0659, M28_Spy0823.
- Guanosine 3',5'-bis(diphosphate) <=> GDP. Guanosine 3',5'-bis(diphosphate) + H2O <=> GDP + Diphosphate (R00336, EC 3.1.7.2). Catalysed by GTP diphosphokinase / guanosine-3',5'-bis(diphosphate) 3'-diphosphatase: relA.
- GDP <=> GTP. GTP + Pyruvate <=> GDP + Phosphoenolpyruvate (R00430, EC 2.7.1.40). Catalysed by pyruvate kinase: pyk.
- Guanine <=> GMP. GMP + Diphosphate <=> Guanine + 5-Phospho-alpha-D-ribose 1-diphosphate (R01229, EC 2.4.2.22, 2.4.2.8). Catalysed by hypoxanthine phosphoribosyltransferase: hpt (M28_Spy0012); xanthine phosphoribosyltransferase: xpt (M28_Spy0832).
- Xanthine <=> Xanthosine 5'-phosphate. Xanthosine 5'-phosphate + Diphosphate <=> Xanthine + 5-Phospho-alpha-D-ribose 1-diphosphate (R02142, EC 2.4.2.22, 2.4.2.8). Catalysed by hypoxanthine phosphoribosyltransferase: hpt; xanthine phosphoribosyltransferase: xpt.
- Xanthosine <=> Xanthine. Xanthosine + Orthophosphate <=> Xanthine + alpha-D-Ribose 1-phosphate (R02297, EC 2.4.2.1). Catalysed by purine-nucleoside phosphorylase: punA; purine-nucleoside phosphorylase: deoD2.
- dGTP <=> dGMP. dGTP + H2O <=> dGMP + Diphosphate (R01855, EC 3.6.1.-). Catalysed by XTP/dITP diphosphohydrolase: M28_Spy0293.
- Deoxyguanosine <=> Guanine. Deoxyguanosine + Orthophosphate <=> Guanine + 2-Deoxy-D-ribose 1-phosphate (R01969, EC 2.4.2.1). Catalysed by purine-nucleoside phosphorylase: punA; purine-nucleoside phosphorylase: deoD2.
- GTP <=> dGTP. GTP + Formate <=> dGTP + CO2 + H2O (R11633, EC 1.1.98.6). Catalysed by ribonucleoside-triphosphate reductase (formate): nrdD (M28_Spy1777).
- Dihydrofolate <=> Folate. Dihydrofolate + NAD+ <=> Folate + NADH + H+ (R02235, EC 1.5.1.3). Catalysed by dihydrofolate reductase: dyr.
- Folate <=> Tetrahydrofolate. Tetrahydrofolate + 2 NAD+ <=> Folate + 2 NADH + 2 H+ (R00937, EC 1.5.1.3). Catalysed by dihydrofolate reductase: dyr.
- Tetrahydrofolate <=> Folinic acid. Folinic acid + L-Glutamate <=> Tetrahydrofolate + N-Formyl-L-glutamate (R03189, EC 2.1.2.5). Catalysed by glutamate formiminotransferase / 5-formyltetrahydrofolate cyclo-ligase: M28_Spy1756.
- Folinic acid <=> 5,10-Methenyltetrahydrofolate. ATP + Folinic acid + H+ <=> ADP + Orthophosphate + 5,10-Methenyltetrahydrofolate (R02301, EC 6.3.3.2). Catalysed by glutamate formiminotransferase / 5-formyltetrahydrofolate cyclo-ligase: M28_Spy1756.
- Tetrahydrofolate <=> 10-Formyltetrahydrofolate. L-Methionyl-tRNA + 10-Formyltetrahydrofolate <=> Tetrahydrofolate + N-Formylmethionyl-tRNA (R03940, EC 2.1.2.9). Catalysed by methionyl-tRNA formyltransferase: M28_Spy1379.
- Tetrahydrofolate <=> 5,10-Methenyltetrahydrofolate. 5'-Phosphoribosylglycinamide + 5,10-Methenyltetrahydrofolate + H2O <=> 5'-Phosphoribosyl-N-formylglycinamide + Tetrahydrofolate (R04326, EC 2.1.2.2). Catalysed by phosphoribosylglycinamide formyltransferase 1: purN.
- Folate <=> Tetrahydrofolate. Tetrahydrofolate + 2 NADP+ <=> Folate + 2 NADPH + 2 H+ (R00940, EC 1.5.1.3). Catalysed by dihydrofolate reductase: dyr.
- Dihydrofolate <=> Folate. Dihydrofolate + NADP+ <=> Folate + NADPH + H+ (R02236, EC 1.5.1.3). Catalysed by dihydrofolate reductase: dyr.
- P1,P4-Bis(5'-adenosyl)tetraphosphate <=> ADP. P1,P4-Bis(5'-adenosyl)tetraphosphate + H2O <=> 2 ADP (R00125, EC 3.6.1.41). Catalysed by bis(5'-nucleosyl)-tetraphosphatase (symmetrical): M28_Spy0256.
- Adenosine <=> Adenine. Adenosine + Orthophosphate <=> Adenine + alpha-D-Ribose 1-phosphate (R01561, EC 2.4.2.1). Catalysed by purine-nucleoside phosphorylase: punA; purine-nucleoside phosphorylase: deoD2.
- AMP <=> Adenine. AMP + Diphosphate <=> Adenine + 5-Phospho-alpha-D-ribose 1-diphosphate (R00190, EC 2.4.2.7). Catalysed by adenine phosphoribosyltransferase: apt (M28_Spy0708).
- dATP <=> dADP. dATP + Pyruvate <=> dADP + Phosphoenolpyruvate (R01138, EC 2.7.1.40). Catalysed by pyruvate kinase: pyk.
- dADP <=> dAMP. ATP + dAMP <=> ADP + dADP (R01547, EC 2.7.4.3). Catalysed by adenylate kinase: adk.
- Deoxyadenosine <=> Adenine. Deoxyadenosine + Orthophosphate <=> Adenine + 2-Deoxy-D-ribose 1-phosphate (R02557, EC 2.4.2.1). Catalysed by purine-nucleoside phosphorylase: punA; purine-nucleoside phosphorylase: deoD2.
- ATP <=> dATP. ATP + Formate <=> dATP + CO2 + H2O (R11634, EC 1.1.98.6). Catalysed by ribonucleoside-triphosphate reductase (formate): nrdD.
- L-Methionine <=> L-Methionine S-oxide. L-Methionine + Thioredoxin disulfide + H2O <=> L-Methionine S-oxide + Thioredoxin (R02025, EC 1.8.4.14). Catalysed by L-methionine (R)-S-oxide reductase: M28_Spy1106.
- 1-(5'-Phosphoribosyl)-5-amino-4-imidazolecarboxamide <=> 5-Amino-4-imidazolecarboxyamide. 1-(5'-Phosphoribosyl)-5-amino-4-imidazolecarboxamide + Diphosphate <=> 5-Amino-4-imidazolecarboxyamide + 5-Phospho-alpha-D-ribose 1-diphosphate (R04378, EC 2.4.2.7). Catalysed by adenine phosphoribosyltransferase: apt.
- Hypoxanthine <=> Deoxyinosine. Deoxyinosine + Orthophosphate <=> Hypoxanthine + 2-Deoxy-D-ribose 1-phosphate (R02748, EC 2.4.2.1). Catalysed by purine-nucleoside phosphorylase: punA; purine-nucleoside phosphorylase: deoD2.
- IMP <=> Hypoxanthine. IMP + Diphosphate <=> Hypoxanthine + 5-Phospho-alpha-D-ribose 1-diphosphate (R01132, EC 2.4.2.8). Catalysed by hypoxanthine phosphoribosyltransferase: hpt.
- IMP <=> GMP. IMP + Ammonia + NADP+ <=> GMP + NADPH + H+ (R01134, EC 1.7.1.7). Catalysed by GMP reductase: guaC (M28_Spy0831).
- Dimethylallyl diphosphate <=> tRNA containing 6-isopentenyladenosine. Dimethylallyl diphosphate + tRNA adenine <=> Diphosphate + tRNA containing 6-isopentenyladenosine (R01122, EC 2.5.1.75). Catalysed by tRNA dimethylallyltransferase: miaA (M28_Spy0702).
- 3-Methyl-2-oxobutanoic acid <=> L-Valine. L-Valine + Pyruvate <=> 3-Methyl-2-oxobutanoic acid + L-Alanine (R01215, EC 2.6.1.66). Catalysed by alanine-synthesizing transaminase: M28_Spy1502.
- 2-Oxobutanoate <=> Propanoyl-CoA. 2-Oxobutanoate + CoA <=> Propanoyl-CoA + Formate (R06987, EC 2.3.1.54). Catalysed by formate C-acetyltransferase: pfl.
- D-Fructose <=> D-Fructose 6-phosphate. ATP + D-Fructose <=> ADP + D-Fructose 6-phosphate (R00760, EC 2.7.1.4). Catalysed by fructokinase: scrK (M28_Spy1526).
- D-Fructose 1-phosphate <=> Glycerone phosphate. D-Fructose 1-phosphate <=> Glycerone phosphate + D-Glyceraldehyde (R02568, EC 4.1.2.13). Catalysed by fructose-bisphosphate aldolase, class II: fba.
- D-Fructose 1-phosphate <=> D-Fructose 1,6-bisphosphate. ATP + D-Fructose 1-phosphate <=> ADP + D-Fructose 1,6-bisphosphate (R13203, EC 2.7.1.56). Catalysed by 1-phosphofructokinase: fruB (M28_Spy0642).
- D-Mannose <=> D-Mannose 6-phosphate. Protein N(pi)-phospho-L-histidine + D-Mannose <=> Protein histidine + D-Mannose 6-phosphate (R02630, EC 2.7.1.191). Catalysed by mannose PTS system EIIA component: M28_Spy0757, manL (M28_Spy1468); mannose PTS system EIIAB component: manL (M28_Spy1468), ptsB (M28_Spy0758); mannose PTS system EIIC component: ptsC (M28_Spy0759), manM (M28_Spy1469); mannose PTS system EIID component: ptsD (M28_Spy0760), manN (M28_Spy1470).
- D-Fructose <=> D-Fructose 1-phosphate. Protein N(pi)-phospho-L-histidine + D-Fructose <=> Protein histidine + D-Fructose 1-phosphate (R03232, EC 2.7.1.202). Catalysed by fructose PTS system EIIA component: fruA (M28_Spy0643).
- beta-D-Glucose <=> beta-D-Glucose 6-phosphate. ATP + beta-D-Glucose <=> ADP + beta-D-Glucose 6-phosphate (R01600, EC 2.7.1.2). Catalysed by glucokinase: glcK.
- alpha-D-Glucose 6-phosphate <=> alpha-D-Glucose. Protein N(pi)-phospho-L-histidine + D-Glucose <=> Protein histidine + alpha-D-Glucose 6-phosphate (R02738, EC 2.7.1.199). Catalysed by sugar PTS system EIIA component: M28_Spy1678.
- Cytidine <=> Uridine. Cytidine + H2O <=> Uridine + Ammonia (R01878, EC 3.5.4.5). Catalysed by cytidine deaminase: cdd (M28_Spy0915).
- CMP <=> Cytidine. ATP + Cytidine <=> ADP + CMP (R00513, EC 2.7.1.48). Catalysed by uridine kinase: udk (M28_Spy1109).
- CMP <=> Cytidine. UTP + Cytidine <=> UDP + CMP (R00516). Catalysed by uridine kinase: udk.
- CMP <=> Cytidine. GTP + Cytidine <=> GDP + CMP (R00517, EC 2.7.1.48). Catalysed by uridine kinase: udk.
- CMP <=> Cytidine. dATP + Cytidine <=> dADP + CMP (R01548). Catalysed by uridine kinase: udk.
- CMP <=> Cytidine. dGTP + Cytidine <=> dGDP + CMP (R02091). Catalysed by uridine kinase: udk.
- CMP <=> Cytidine. dCTP + Cytidine <=> dCDP + CMP (R02371). Catalysed by uridine kinase: udk.
- CMP <=> Cytidine. dUTP + Cytidine <=> dUDP + CMP (R02372). Catalysed by uridine kinase: udk.
- CDP <=> CMP. ATP + CMP <=> ADP + CDP (R00512, EC 2.7.4.25). Catalysed by CMP/dCMP kinase: cmk (M28_Spy0597).
- dUDP <=> dUMP. ATP + dUMP <=> ADP + dUDP (R02098, EC 2.7.4.9). Catalysed by dTMP kinase: tmk.
- dUMP <=> dCMP. dCMP + H2O <=> dUMP + Ammonia (R01663, EC 3.5.4.12). Catalysed by dCMP deaminase: comEB (M28_Spy1535).
- dUTP <=> UTP. UTP + Formate <=> dUTP + CO2 + H2O (R11635, EC 1.1.98.6). Catalysed by ribonucleoside-triphosphate reductase (formate): nrdD.
- CTP <=> dCTP. CTP + Formate <=> dCTP + CO2 + H2O (R11636, EC 1.1.98.6). Catalysed by ribonucleoside-triphosphate reductase (formate): nrdD.
- Glutaconyl-1-CoA <=> Crotonoyl-CoA. Glutaconyl-1-CoA <=> Crotonoyl-CoA + CO2 (R03028, EC 1.3.8.6, 7.2.4.5). Catalysed by carboxybiotin decarboxylase: M28_Spy0870, oadB.
- L-Serine <=> Dehydroalanine. L-Serine <=> Dehydroalanine + H2O (R00590, EC 4.3.1.17). Catalysed by L-serine dehydratase: sdhB, sdhA.
- L-Serine <=> 5,10-Methylenetetrahydromethanopterin. L-Serine + 5,6,7,8-Tetrahydromethanopterin <=> 5,10-Methylenetetrahydromethanopterin + Glycine + H2O (R09099, EC 2.1.2.1). Catalysed by glycine hydroxymethyltransferase: glyA.
- Hydroxyproline <=> L-1-Pyrroline-3-hydroxy-5-carboxylate. Hydroxyproline + NAD+ <=> L-1-Pyrroline-3-hydroxy-5-carboxylate + NADH + H+ (R03291, EC 1.5.1.2). Catalysed by pyrroline-5-carboxylate reductase: proC.
- Hydroxyproline <=> L-1-Pyrroline-3-hydroxy-5-carboxylate. Hydroxyproline + NADP+ <=> L-1-Pyrroline-3-hydroxy-5-carboxylate + NADPH + H+ (R03293, EC 1.5.1.2). Catalysed by pyrroline-5-carboxylate reductase: proC.
- alpha-D-Ribose 1-phosphate <=> D-Ribose 5-phosphate (R01057, EC 5.4.2.2, 5.4.2.7). Catalysed by phosphoglucomutase: pgmA, M28_Spy1174; phosphopentomutase: deoB (M28_Spy0676).
- UMP <=> Uracil. UMP + Diphosphate <=> Uracil + 5-Phospho-alpha-D-ribose 1-diphosphate (R00966, EC 2.4.2.9). Catalysed by uracil phosphoribosyltransferase: upp (M28_Spy0316); pyrimidine operon attenuation protein / uracil phosphoribosyltransferase: pyrR (M28_Spy0619).
- UMP <=> Uridine. UTP + Uridine <=> UDP + UMP (R00967). Catalysed by uridine kinase: udk.
- UMP <=> Uridine. GTP + Uridine <=> GDP + UMP (R00968, EC 2.7.1.48). Catalysed by uridine kinase: udk.
- UMP <=> Uridine. ITP + Uridine <=> IDP + UMP (R00970). Catalysed by uridine kinase: udk.
- UMP <=> Uridine. dGTP + Uridine <=> dGDP + UMP (R01880). Catalysed by uridine kinase: udk.
- UMP <=> Uridine. dTTP + Uridine <=> dTDP + UMP (R02097). Catalysed by uridine kinase: udk.
- UMP <=> Uridine. dCTP + Uridine <=> dCDP + UMP (R02327). Catalysed by uridine kinase: udk.
- UMP <=> Uridine. dUTP + Uridine <=> dUDP + UMP (R02332). Catalysed by uridine kinase: udk.
- Riboflavin <=> FMN. FMN + H2O <=> Riboflavin + Orthophosphate (R00548, EC 3.1.3.2). Catalysed by acid phosphatase (class B): M28_Spy0812.
- Thiamin diphosphate <=> Thiamin monophosphate. Thiamin diphosphate + H2O <=> Thiamin monophosphate + Orthophosphate (R00615, EC 3.6.1.-). Catalysed by ribosome biogenesis GTPase / thiamine phosphate phosphatase: M28_Spy0217.
- Thiamin diphosphate <=> Thiamin triphosphate. Thiamin diphosphate + ADP <=> Thiamin triphosphate + AMP (R11319, EC 2.7.4.3). Catalysed by adenylate kinase: adk.
- Inositol 1-phosphate <=> myo-Inositol. Inositol 1-phosphate + H2O <=> myo-Inositol + Orthophosphate (R01185, EC 3.1.3.25). Catalysed by myo-inositol-1(or 4)-monophosphatase: M28_Spy0930.
- UDP-N-acetylmuramoyl-L-alanyl-gamma-D-glutamyl-meso-2,6-diaminopimelate <=> UDP-N-acetylmuramoyl-L-alanyl-D-glutamyl-6-carboxy-L-lysyl-D-alanyl-D-alanine. ATP + UDP-N-acetylmuramoyl-L-alanyl-gamma-D-glutamyl-meso-2,6-diaminopimelate + D-Alanyl-D-alanine <=> ADP + Orthophosphate + UDP-N-acetylmuramoyl-L-alanyl-D-glutamyl-6-carboxy-L-lysyl-D-alanyl-D-alanine (R04617, EC 6.3.2.10). Catalysed by UDP-N-acetylmuramoyl-tripeptide--D-alanyl-D-alanine ligase: murF (M28_Spy1151).
- UDP-N-acetylmuramoyl-L-alanyl-D-glutamyl-6-carboxy-L-lysyl-D-alanyl-D-alanine <=> Undecaprenyl-diphospho-N-acetylmuramoyl-L-alanyl-D-glutamyl-meso-2,6-diaminopimeloyl-D-alanyl-D-alanine. UDP-N-acetylmuramoyl-L-alanyl-D-glutamyl-6-carboxy-L-lysyl-D-alanyl-D-alanine + di-trans,poly-cis-Undecaprenyl phosphate <=> UMP + Undecaprenyl-diphospho-N-acetylmuramoyl-L-alanyl-D-glutamyl-meso-2,6-diaminopimeloyl-D-alanyl-D-alanine (R05630, EC 2.7.8.13). Catalysed by phospho-N-acetylmuramoyl-pentapeptide-transferase: M28_Spy1407.
- Undecaprenyl-diphospho-N-acetylmuramoyl-L-alanyl-D-glutamyl-meso-2,6-diaminopimeloyl-D-alanyl-D-alanine <=> Undecaprenyl-diphospho-N-acetylmuramoyl-(N-acetylglucosamine)-L-alanyl-D-glutamyl-meso-2,6-diaminopimeloyl-D-alanyl-D-alanine. Undecaprenyl-diphospho-N-acetylmuramoyl-L-alanyl-D-glutamyl-meso-2,6-diaminopimeloyl-D-alanyl-D-alanine + UDP-N-acetyl-alpha-D-glucosamine <=> Undecaprenyl-diphospho-N-acetylmuramoyl-(N-acetylglucosamine)-L-alanyl-D-glutamyl-meso-2,6-diaminopimeloyl-D-alanyl-D-alanine + UDP (R05032, EC 2.4.1.227). Catalysed by UDP-N-acetylglucosamine--N-acetylmuramyl-(pentapeptide) pyrophosphoryl-undecaprenol N-acetylglucosamine transferase: murG (M28_Spy1191).
- Sucrose <=> D-Glucose + D-Fructose. Sucrose + H2O <=> D-Fructose + D-Glucose (R00801, EC 3.2.1.26). Catalysed by beta-fructofuranosidase: scrB (M28_Spy1530).
- alpha,alpha'-Trehalose 6-phosphate <=> D-Glucose. H2O + alpha,alpha'-Trehalose 6-phosphate <=> D-Glucose + D-Glucose 6-phosphate (R00837, EC 3.2.1.93). Catalysed by trehalose-6-phosphate hydrolase: dexS (M28_Spy1767).
- (Indol-3-yl)acetamide <=> Indole-3-acetate. (Indol-3-yl)acetamide + H2O <=> Indole-3-acetate + Ammonia (R03096, EC 3.5.1.4). Catalysed by amidase: amiC.
- Nicotinate D-ribonucleotide <=> Nicotinate. Nicotinate D-ribonucleotide + Diphosphate + ADP + Orthophosphate <=> Nicotinate + 5-Phospho-alpha-D-ribose 1-diphosphate + ATP + H2O + H+ (R01724, EC 6.3.4.21). Catalysed by nicotinate phosphoribosyltransferase: nadE (M28_Spy1399).
- Nicotinate D-ribonucleoside <=> Nicotinate. Nicotinate D-ribonucleoside + Orthophosphate <=> Nicotinate + alpha-D-Ribose 1-phosphate + H+ (R02295, EC 2.4.2.1). Catalysed by purine-nucleoside phosphorylase: punA; purine-nucleoside phosphorylase: deoD2.
- NAD+ <=> Nicotinamide. NAD+ + H2O <=> Nicotinamide + ADP-ribose (R00102, EC 3.2.2.5). Catalysed by NAD+ glycohydrolase: nga (M28_Spy0137).
- NAD+ <=> NADP+. ATP + NAD+ <=> ADP + NADP+ (R00104, EC 2.7.1.23). Catalysed by NAD+ kinase: M28_Spy0824.
- dGDP <=> dGTP. dGTP + Pyruvate <=> dGDP + Phosphoenolpyruvate (R01858, EC 2.7.1.40). Catalysed by pyruvate kinase: pyk.
- dGDP <=> dGMP. ATP + dGMP <=> ADP + dGDP (R02090, EC 2.7.4.8). Catalysed by guanylate kinase: gmk.
- dCDP <=> dCMP. ATP + dCMP <=> ADP + dCDP (R01665, EC 2.7.4.25). Catalysed by CMP/dCMP kinase: cmk.
- L-Alanine <=> D-Alanine (R00401, EC 5.1.1.1). Catalysed by alanine racemase: acpS (M28_Spy1522).
- 2,3-Dihydroxytoluene <=> 2-Hydroxy-6-keto-2,4-heptadienoate. 2,3-Dihydroxytoluene + Oxygen <=> 2-Hydroxy-6-keto-2,4-heptadienoate (R04089, EC 1.13.11.2). Catalysed by catechol 2,3-dioxygenase: M28_Spy1771.
- L-Citrulline <=> L-Arginine. L-Arginine + H2O <=> L-Citrulline + Ammonia (R00552, EC 3.5.3.6). Catalysed by arginine deiminase: arcA (M28_Spy1213).
- 4-Guanidinobutanamide <=> 4-Guanidinobutanoate. 4-Guanidinobutanamide + H2O <=> 4-Guanidinobutanoate + Ammonia (R03180, EC 3.5.1.4). Catalysed by amidase: amiC.
- Pyridoxamine phosphate <=> Pyridoxamine. ATP + Pyridoxamine <=> ADP + Pyridoxamine phosphate (R02493, EC 2.7.1.35). Catalysed by pyridoxine kinase: M28_Spy0895, thiD.
- O-Phospho-L-serine <=> L-Cysteine. O-Phospho-L-serine + Hydrogen sulfide <=> L-Cysteine + Orthophosphate (R07274, EC 2.5.1.47). Catalysed by cysteine synthase: cysM.
- Thymidine <=> dTMP. ATP + Thymidine <=> ADP + dTMP (R01567, EC 2.7.1.21). Catalysed by thymidine kinase: tdk2 (M28_Spy0836).
- Biotin <=> Biotinyl-5'-AMP. ATP + Biotin <=> Diphosphate + Biotinyl-5'-AMP (R01074, EC 6.3.4.15). Catalysed by BirA family transcriptional regulator, biotin operon repressor / biotin---[acetyl-CoA-carboxylase] ligase: birA (M28_Spy1102).
- Biotinyl-5'-AMP <=> Holo-[carboxylase]. Biotinyl-5'-AMP + Apo-[carboxylase] <=> AMP + Holo-[carboxylase] (R05145, EC 6.3.4.15). Catalysed by BirA family transcriptional regulator, biotin operon repressor / biotin---[acetyl-CoA-carboxylase] ligase: birA.
- HCO3- <=> CO2. HCO3- + H+ <=> CO2 + H2O (R10092, EC 4.2.1.1). Catalysed by carbonic anhydrase: M28_Spy0195.
- Starch <=> Dextrin. Starch <=> Dextrin + Maltose (R02112, EC 3.2.1.133). Catalysed by cyclomaltodextrinase / maltogenic alpha-amylase / neopullulanase: amyB (M28_Spy1047).
- Starch <=> Cyclomaltodextrin (R11260, EC 2.4.1.19). Catalysed by cyclomaltodextrin glucanotransferase: amyA (M28_Spy1046).
- Cyclomaltodextrin <=> Maltodextrin. Cyclomaltodextrin + H2O <=> Maltodextrin (R03122, EC 3.2.1.54). Catalysed by cyclomaltodextrinase / maltogenic alpha-amylase / neopullulanase: amyB.
- Maltodextrin <=> Maltose. Maltodextrin + H2O <=> Maltose (R11262, EC 3.2.1.133). Catalysed by cyclomaltodextrinase / maltogenic alpha-amylase / neopullulanase: amyB.
- Maltose <=> D-Glucose. Amylose + n D-Glucose <=> n Maltose (R05196, EC 2.4.1.25). Catalysed by 4-alpha-glucanotransferase: malM.
- Tetrahydrobiopterin <=> 7,8-Dihydrobiopterin. Tetrahydrobiopterin + NADP+ <=> 7,8-Dihydrobiopterin + NADPH + H+ (R11765, EC 1.5.1.3). Catalysed by dihydrofolate reductase: dyr.
- N-Acetylneuraminate <=> N-Acetyl-D-mannosamine. N-Acetylneuraminate <=> N-Acetyl-D-mannosamine + Pyruvate (R01811, EC 4.1.3.3). Catalysed by N-acetylneuraminate lyase: nanH (M28_Spy0211).

This pathway is Metabolic pathways - Streptococcus pyogenes MGAS6180 (serotype M28).
KEGG pathway spb01100
